Exchange/demand reactions in an organism that the file does not name (part 1 of 3)
Subsystem of ecMouseGEM_batch (ecModels, model), a genome-scale metabolic model of an organism that the file does not name. It holds 3296 reactions.

reaction | equation | compartment | EC | gene rule | PMID
Transport of Myo-Inositol 1-Phosphate, Proton Symport | H+ [extracellular] + inositol-1-phosphate [extracellular] -> H+ [cytosol] + inositol-1-phosphate [cytosol] | several | - | - | -
Transport of Myo-Inositol 1-Phosphate, Proton Symport (reversible) | H+ [cytosol] + inositol-1-phosphate [cytosol] -> H+ [extracellular] + inositol-1-phosphate [extracellular] | several | - | - | -
Boundary reactions, extracellular, leaves the system: benzo[a]pyrene; naphthalene; aflatoxin B1; trichloroethene; bromobenzene; 7,12-dimethylbenz[a]anthracene; 4-(n-nitrosomethylamino)-1-(3-pyridyl)-1-butanone; 1-nitronaphthalene; 1,1-dichloroethylene; 1,2-dibromoethane; TAG-extraction; chylomicron; SMCFA-blood-pool; propanoate; butyrate; valeric acid; hexanoic acid; heptylic acid; octanoic acid; nonanoic acid; decanoic acid; undecylic acid; NEFA blood pool in; glucose; linoleate; linolenate; phytanic acid; histidine; isoleucine; leucine; lysine; methionine; phenylalanine; threonine; tryptophan; valine; H2O; O2; VLDL; HDL; LDL; chylomicron remnant; VLDL remnant; HDL remnant; LDL remnant; NEFA blood pool out; CO2; alanine; asparagine; glutamine; tyrosine; cysteine; arginine; glycine; proline; serine; aspartate; glutamate; Pi; NH3; sulfate; urate; Fe2+; Na+; HCO3-; H+; zinc; K+; Ca2+; choline; ethanolamine; glycerol; acetate; ornithine; sulfite; phospholipids extracellular pool; methylimidazoleacetic acid; 4-aminobutyrate; dopamine; noradrenaline; 5-hydroxy-L-tryptophan; adrenaline; Fe3+; D-aspartate; D-alanine; ethanol; 5-formyl-THF; PNP; lactose; H2S; 1-methylnicotinamide; thiamin-P; thiamin-PPP; heme; dihydroneopterin; biotin; biocytin; heparan sulfate proteoglycan; keratan sulfate I; keratan sulfate I, degradation product 1; keratan sulfate II (core 2-linked); keratan sulfate II (core 4-linked); chondroitin sulfate A (GalNAc4S-GlcA) proteoglycan; chondroitin sulfate B - dermatan sulfate (IdoA2S-GalNAc4S) proteoglycan; chondroitin sulfate C (GalNAc6S-GlcA) proteoglycan; chondroitin sulfate D (GlcNAc6S-GlcA2S) proteoglycan; chondroitin sulfate E (GalNAc4,6diS-GlcA) proteoglycan; hyaluronate; hyaluronan biosynthesis, precursor 1; de-Fuc form of PA6; PA6; n2m2nmasn; sialyl-Tn antigen; disialyl-T antigen; estradiol-17beta 3-glucuronide; LPL; sarcosine; acetoacetate; pyruvate; (R)-3-hydroxybutanoate; L-lactate; D-lactate; mannose; xylitol; fructose; galactose; ADP-ribose; nicotinate; riboflavin; pyridoxine; pantothenate; folate; retinol; iodide; nitrite; chloride; alpha-tocopherol; alpha-tocotrienol; gamma-tocopherol; gamma-tocotrienol; ITP; dITP; hemoglobin; ascorbate; thiamin; hydrogen-cyanide; homoserine; lepidimoide; leukotriene F4; malonate.
Boundary reactions, extracellular, leaves the system: oxalate; chitin-component; lipoic acid; glucosamine; selenate; 2-acetyl-1-alkyl-sn-glycero-3-phosphocholine; 1-organyl-2-lyso-sn-glycero-3-phosphocholine; citrulline; apoC-lys; D-xylose; glycophosphatidylinositol-(GPI)-anchored-protein-precursor; 10-formyl-THF; 10-formyl-THF-glu(5); 10-formyl-THF-glu(6); 10-formyl-THF-glu(7); fatty acid pool; 13-cis-retinoyl-glucuronide; 24R,25-dihyoxyvitamin D2; (24R)-24,25-dihydroxycalciol; 4-nitrocatechol; 25-hydroxyvitamin D2; calcidiol; 2-hydroxybutyrate; 2-methylcitrate; 3,4-dihydroxyphenylethyleneglycol; L-dopa; cGMP; L-3-amino-isobutanoate; D-3-amino-isobutanoate; 4-hydroxy-debrisoquine; 4-hydroxyphenylacetate; isocaproic-aldehyde; 4-hydroxy-tolbutamide; 4-nitrophenyl-sulfate; 4-pyridoxate; 5-alpha-dihydrotestosterone; 5alpha-dihydrotestosterone-glucuronide; 5alpha-dihydrotestosterone-sulfate; pentaglutamyl-folate(DHF); 5-hydroxy-omeprazole; 5-methyl-THF; pentaglutamyl-folate(THF); hexaglutamyl-folate(DHF); 6beta-hydroxytestosterone; hexaglutamyl-folate(THF); heptaglutamyl-folate(DHF); heptaglutamyl-folate(THF); L-arabitol; acetaldehyde; acetone; type III A glycolipid; type IIIAb; N-acetylglucosamine; acetylcholine; sialyl(1,3)-sialyl(2,6)-galactosylgloboside; sialyl(2,3)-sialyl(2,6)-galactosylgloboside; 3,8-LD1; disialylgalactosylgloboside; VI3NeuAc-nLc6Cer; adenine; adenosine; ADP; ADP-ribose-2-phosphate; etiocholan-3alpha-ol-17-one 3-glucuronide; 1-alkyl-2-lysoglycerol-3-phosphocholine; AKG; beta-alanine; aldosterone; AMP; androsterone; androsterone-glucuronide; antipyrine; alpha-pinene-oxide; (+)-alpha-pinene; 20alpha-hydroxy-4-pregnen-3-one; aquacob(III)alamin; L-arabinose; bilirubin-bisglucuronoside; bilirubin-monoglucuronoside; bilirubin; cAMP; beta-carotene; (-)-trans-carveol; calcitroic acid; cys-gly; cholate; glycocholate; taurocholate; glycochenodeoxycholate; taurochenodeoxycholate; cholesterol; citrate; CMP; CO; coumarin; creatine; cytosine; L-carnitine; cortisol; corticosterone; cytidine; deoxycytidine; deoxyadenosine; 5-deoxyadenosine; debrisoquin; deoxyguanosine; dehydroascorbic acid; dehydroepiandrosterone sulfate; dihydrofolate; digalactosylceramidesulfate; deoxyinosine; edaravone; 2,6-dimethylheptanoyl-carnitine; dopamine-3-O-sulfate; deoxyribose; deoxyuridine; aflatoxin B1-exo-8,9-epoxide; ebastine; hydroxylated-ebastine; estradiol-17beta; 16-glucuronide-estriol; estrone-glucuronide; estrone 3-sulfate; formate; III3Fuc-nLc6Cer; glycolipid; fucacgalfucgalacglcgalgluside heparan sulfate; IV3NeuAc,III3Fuc-nLc4Cer; IV3Neu5Ac,III4Fuc-Lc4Cer; fucfuc132galacglcgal14acglcgalgluside heparan sulfate; fucfucfucgalacglc13galacglcgal14acglcgalgluside heparan sulfate; fucfucfucgalacglcgal14acglcgalgluside heparan sulfate; lacto-N-fucopentaosyl-III-ceramide; fucgalfucgalacglcgalgluside heparan sulfate; fucosyl-galactosylgloboside; 6-deoxy-L-galactose; gal-glcnac-gal-globoside; galfuc12gal14acglcgalgluside heparan sulfate; galfucgalacglcgal14acglcgalgluside heparan sulfate; galgalfucfucgalacglcgalacglcgal14acglcgalgluside heparan sulfate; galgalgalthcrm heparan sulfate; globoside; GD1beta; (5-L-glutamyl)-L-amino acid; GD1c; GDP; betaine; glycerate; GMP; GP1c.
Boundary reactions, extracellular, leaves the system: GP1calpha; GQ1b; GQ1balpha; guanosine; GT1a; GSSG; GSH; GTP; guanine; H2O2; 4-hydroxy-17beta-estradiol; umbelliferone; 6-hydroxypaclitaxel; hypoxanthine; IDP; IMP; inositol; inosine; cystine; leukotriene A4; leukotriene B4; leukotriene C4; LTD4; leukotriene E4; limonene; maltose; maltotriose; methanol; L-metanephrine; 3-mercaptolactate-cysteine-disulfide; methylglyoxal; NAD+; NADP+; nicotinamide; nifedipine; hydroxy-nifedipine; NO; norepinephrine sulfate; O2-; 9-O-acetylated-GD3; 9-O-acetylated-GT3; hydroxide; omeprazole; (1R,2S)-naphthalene 1,2-oxide; L-lysine; perillyl alcohol; phenylacetylglutamine; phylloquinone; progesterone; D-proline; prostaglandin D2; prostaglandin E1; prostaglandin E2; prostaglandin F2alpha; pyridoxamine; pyridoxal; ribitol; retinoate; retinoyl-glucuronide; ribose; D-serine; (S)-3-sulfolactate; sphingosylphosphorylcholine; sphinganine-1-phosphate; sphingosine-1-phosphate; serotonin; starch structure 1; starch structure 2; succinate; sucrose; D-tagatose; taurine; paclitaxel; thiocyanate; THF; thymine; thymidine; thyroxine; tolbutamide; trehalose; triiodothyronine; 3,5,3-triiodothyronine-4-sulfate; testosterone; testosterone glucuronide; testosterone sulfate; thiosulfate; thromboxane A2; tyramine-O-sulfate; UDP; UMP; uracil; urea; uridine; UTP; vitamin D2; vitamin D3; 12-hydroxydodecanoic acid; 14-hydroxytetradecanoic acid; 16-hydroxyhexadecanoic acid; 19-hydroxytestosterone; galactosylglycerol; maltodecaose; phenylacetylglycine; XTP; itaconate; estriol; etiocholanolone; D-ornithine; D-arginine; ADP-glucose; ADP-mannose; D-ribulose; creatinine; glucose-1,6-bisphosphate; hyodeoxycholate; glycodeoxycholate; L-iduronic acid; 4-nitrophenyl-phosphate; 5-L-gamma-glutamyl; agmatine; D-glucitol; G00022; G00032; G00086; N-acetyl-D-mannosamine; orotate; pyridoxal-phosphate; spermine dialdehyde; xanthurenate; homovanillate; G00040; G00079; G00082; G00083; V3(NeuAc)2-Gb5Cer; n5m2masn; coproporphyrin I; coproporphyrin III; gpi; dgpi; dem2emgacpail; glcnac-alpha-1,4-core 2; 3-deoxy-D-glycero-D-galacto-2-nonulosonic acid; eumelanin; core 5; core 7; core 8; mem2emgacpail; 4-hydroxyretinoic acid; m3gacpail.
Boundary reactions, extracellular, leaves the system: spermine; dolichol; glycogen; albumin; 1-Acyl Phosphoglycerol; Fatty Acid 9-Cis-Retinol; adrenic acid; eicosanoate; arachidonate; ATP; Beta-Tocopherol; DPA; ceramide-1P pool; DHA; 1,2-diacylglycerol-LD-TAG pool; (4Z,7Z,10Z,13Z,16Z)-DPA; dihomo-gamma-linolenate; omega-3-arachidonic acid; elaidate; Ley Glycolipid; Leb Glycolipid; (S)-Glycerate; glycogenin G4G7; Glycogen, Structure 4 (Glycogenin-1,6-{2[1,4-Glc], [1,4-Glc]}); Glycogen, Structure 5 (Glycogenin-2[1,4-Glc]); palmitate; palmitolate; cerotic acid; histamine; margaric acid; lignocerate; (6Z,9Z)-octadecadienoic acid; gamma-linolenate; 2-lysolecithin pool; 1-acylglycerol-3P pool; nervonic acid; stearate; oleate; PC-LD pool; PE-LD pool; PG-CL pool; Phytanate; PS-LD pool; pentadecylic acid; retinyl-ester; 9-cis-retinol; 11-cis-retinol; stearidonic acid; TAG-VLDL pool; (6Z,9Z,12Z,15Z,18Z,21Z)-THA; (9Z,12Z,15Z,18Z,21Z)-TPA; (6Z,9Z,12Z,15Z,18Z)-TPA; (9Z,12Z,15Z,18Z)-TTA; EPA; myristic acid; cis-vaccenic acid; Cholesterol Ester; cholesterol-ester pool; cholest-5-ene-3beta,7alpha,24(S)-triol; cholest-5-ene-3beta,7alpha,25-triol; cholest-5-ene-3beta,7alpha,27-triol; 4-aminobutanal; 6-[(1S,2R)-1,2-dihydroxy-3-triphosphooxypropyl]-7,8-dihydropterin; CTP; dGMP; dGTP; glycerone; DHAP; dTMP; dTTP; FAD; formaldehyde; glucose-1-phosphate; isomaltose; 3-keto-beta-D-galactose; lactose-6-phosphate; 3-ketolactose; gamma-glutamyl-beta-cyanoalanine; uroporphyrinogen I; coproporphyrinogen I; gamma-glutamyl-3-aminopropiononitrile; GM2; GM1; PRPP; UDP-glucose; prostaglandin H2; prostaglandin I2; CDP; dTDP; L-3-cyanoalanine; antichymotrypsin; antitrypsin; apoA1; fibrinogen; haptoglobin; plasminogen; prothrombin; m00186s; chitobiose; Chenodeoxycholate; taurolithocholate; glycolithocholate; tauroursodeoxycholate; glycoursodeoxycholate; sulfochenodeoxycholate; Gm4-Pool; glutathionyl-leukotriene C4; S-glutathionyl-2-4-dinitrobenzene; S-glutathionyl-ethacrynic acid; lithocholate; ursodeoxycholate; sulfoglycolithocholate; sulfotaurolithocholate; reverse triiodthyronine; prostaglandin A1; prostaglandin A2; prostaglandin B1; prostaglandin B2; prostaglandin C1; prostaglandin C2; prostaglandin D1; prostaglandin D3; prostaglandin E3; prostaglandin F1alpha; prostaglandin F2beta; prostaglandin G2; malonyl-CoA; eicosanoyl-CoA; CoA; 3-oxodocosanoyl-CoA; spermine monoaldehyde; spermidine monoaldehyde 2; spermidine dialdehyde; hypothiocyanite; spermidine monoaldehyde 1; maltopentaose; beta-casomorphin; beta-casomorphin (1-6); neocasomorphin; neocasomorphin (1-5); apelin-13; apelin-(1-12); maltoheptaose; maltononaose; Cyanosulfurous Acid Anion; Cyanate; 2,3-cyclic-UMP; 3-UMP; kinetensin; kinetensin 1-7.
Boundary reactions, extracellular, leaves the system: kinetensin 1-8; neuromedin N; neuromedin N(1-4); kinetensin 1-3; kinetensin 4-8; N-acetyl-seryl-aspartyl-lysyl-proline; N-acetyl-seryl-aspartate; lysyl-proline; hypochlorite; nitryl-chloride; gamma-CEHC-glucuronide; gamma-carboxyethyl-hydroxychroman; UDP-galactose; ceramide pool; D-galactosyl-N-acylsphingosine; alloxan; CDP-ethanolamine; 1,2-Diacyl-Sn-Glycerol (Didodecanoyl, N-C12:0); alpha-CEHC-glucuronide; 3-carboxy-alpha-chromanol; hepoxilin A3; 3-Hydroxy Butyryl Carnitine; 3-Hydroxydodecanoylcarnitine; 3-Hydroxydecanoylcarnitine; 3-Hydroxyhexadecenoylcarnitine; 3-Hydroxyhexadecanoylcarnitine; 3-Hydroxy-Isovaleryl Carnitine; 3-Hydroxyoctadecadienoylcarnitine; 3-Hydroxyoctadecanoyl Carnitine; 3-Hydroxy-Octadecenoyl Carnitine; 3-Hydroxy-Tetradecanoyl Carnitine; 3-Hydroxy Tetradecenoyl-7-Carnitine; 3-Hydroxy Trans7,10-Hexadecadienoyl Carnitine; 3-Hydroxy Trans5,8Tetradecadienoyl Carnitine; Decenoyl Carnitine; Decanoyl Carnitine; Sebacoyl Carnitine; Dodecanedioyl Carnitine; Hexadecanedioic Acid Mono-L-Carnitine Ester; Malonyl Carnitine; O-butanoylcarnitine; Succinyl Carnitine; Tiglyl Carnitine; Glutaryl Carnitine; Hexanoyl Carnitine; Adipoyl Carnitine; Octenoyl Carnitine; L-octanoylcarnitine; Suberyl Carnitine; Dodecenoyl Carnitine; Lauroyl Carnitine; Decadienoyl Carnitine; cis-erucic acid; behenic acid; Docosanedioicacid; Isovaleryl Carnitine; Tetradecadienoyl Carnitine; Tetradecenoyl Carnitine; trans-4-hydroxy-L-proline; cobamide-coenzyme; D-alanyl-D-alanine; Beta-Glucans; carnosine; 3alpha,12alpha-dihydroxy-5beta-cholanate; Beta Glucan-Glycocholate Complex; Beta Glucan-Taurocholic Acid Complex; Beta Glucan-Taurodeoxycholic Acid Complex; Glycyl-Glycine; Glycylsarcosine; Gums; Guar Gum-Deoxyxholic Acid Complex; Guar Gum-Glycocholate Complex; Guar Gum-Taurocholic Acid Complex; Leucyl-Glycine; Leucylleucine; Pectin; Pectin-Deoxycholic Acid Complex; Pectin-Glycocholate Complex; Pectin-Taurocholic Acid Complex; Psyllium; Psillium-Glycocholic Acid Complex; Psyllium-Taurocholic Acid Complex; Psyllium-Taurodeoxycholic Acid Complex; S-Sulfo-L-Cysteine; taurodeoxycholate; cysteamine; dephospho-CoA; FMN; hypotaurine; phosphopantetheine; pantetheine; ubiquinone; ubiquinol; 4-hydroxyphenylpyruvate; 3-methyl-2-oxobutyrate; 2-oxo-3-methylvalerate; 4-methyl-2-oxopentanoate; 5-methylthioadenosine; 5-oxoproline; SAH; AICAR; anthranilate; N-carbamoyl-L-aspartate; 2-phospho-D-glycerate; 5-hydroxyindoleacetate; 3-ureidopropionate; phosphocholine; L-cystathionine; dCMP; dimethylglycine; ethanolamine-phosphate; sn-glycerol-3-PC; glyceraldehyde; guanidinoacetate; homocysteine; isocitrate; 4-hydroxy-2-quinolinecarboxylic acid; L-2-aminoadipate; kynurenine; PEP; quinolinate; xanthosine-5-phosphate; xanthosine; 3-phospho-D-glycerate; 3-hydroxyanthranilate; UDP-glucuronate; 3-hydroxy-L-kynurenine; nicotinate ribonucleotide; orotidine-5-phosphate; sn-glycerol-3-phosphate; argininosuccinate; O-acetylcarnitine; O-propanoylcarnitine; (6Z,9Z)-octadecadienoylcarnitine; octadecenoylcarnitine(5); stearoylcarnitine; L-palmitoylcarnitine; palmitoleoyl-carnitine; 3-Methyl-Thio-Propionate; 8,9-EET; 12(S)-HPETE; 15(S)-HPETE; 15-Keto-Prostaglandin F2A; 21-hydroxypregnenolone; 2-oxoadipate; 4-hydroxyphenyllactate; 3-hydroxyisobutyrate; hydracrylate; 3-(3-Hydroxy-Phenyl)Propionate Hydroxy Derivative Glucuronide; 3-Methylhistidine.
Boundary reactions, extracellular, leaves the system: 3-ureidoisobutyrate; 4-acetamidobutanoate; gamma-butyrobetaine; dihydrothymine; 5,6-Dihydrouracil; 5(S)-HPETE; provitamin D3; Acetyl-Glycine; Acetyl-L-Lysine; N-acetylornithine; Acetyl-Threonine; Adipic Acid; 2-Hydroxyadipic Acid; SAM; 19-Hydroxyandrost-4-Ene-3,17-Dione; O-Arachidonoyl Ethanolamine; biliverdin; (S)-2-aminobutanoate; N-acetylmethionine; 13(S)-HPODE; 5(S)-HETE; prostaglandin J2; lipoxin A4; lipoxin B4; anandamide; 5,6-EET; 11,12-EET; 14,15-EET; 9(10)-EpOME; 12(13)-EpOME; 6-oxo-prostaglandin F1alpha; 5beta-cholestane-3alpha,7alpha,12alpha,24s,25-pentol; 8-Dehydrocholesterol; N-acetyl-L-alanine; N-acetyl-L-asparagine; beta-hydroxy-beta-methylbutyrate; 3-O-methyldopa; 6-trans-LTB4; 15(S)-HETrE; 15-deoxy-PGD2; androsterone sulfate; 5,12,20-TriHETE; 15(S)-HEPE; leukotriene B5; 14,15-DiHETE; cortisone; C12:0-Ethanolamide, Didecanoyl Ethanolamide; Dihomo-Gamma-Linolenoyl Ethanolamide; Docosahexaenoyl Ethanolamide; Docosatetraenoyl Ethanolamide (22:4, Delta 7, 10, 13, 16); Dodecanedioic Acid; (9E)-octadecenoylcarnitine; N-formimino-L-glutamate; methylmalonate; Heptadecanoyl Thanolamide (C17:0); Hexadecenoyl Ethanolamide, C16:1-Ethanolamide (Delta 9); Hexadecanediocacid; homogentisate; homocarnosine; Homocitrulline; hexanoyl-CoA; 20-COOH-LTB4; 20-OH-LTB4; Linoleoyl Ethanolamide; linoleic-carnitine; L-pipecolate; 1-Arachidonoyl Glycerol; 1-Linoleoylglycerol; 1-Oleoylglycerol; 1-Palmitoylglycerol; 1-Stearoylglycerol; (R)-mevalonate; inositol-1-phosphate; N-acetyl-L-aspartate; N-(omega)-hydroxyarginine; Oleoyl Ethanolamide; 1-Arachidonoylglycerophosphoinositol; 1-Palmitoylglycerophosphoinositol; 1-Stearoylglycerophosphoinositol; 2-Linoleoylglycerophosphocholine; 2-Oleoylglycerophosphocholine; 2-Palmitoylglycerophosphocholine; 2-Stearoylglycerophosphocholine; 1-Arachidonoyl-Glycero-3-Phosphocholine; 1-Docosahexaenoylglycerophosphocholine; 1-Eicosadienoylglycerophosphocholine (Delta 11,14); 1-Eicosatrienoylglycerophosphocholine (Delta 11, 14, 17); 1-Heptadecanoylglycerophosphocholine; 1-Linoleoylglycerophosphocholine (Delta 9,12); 1-Myristoylglycerophosphocholine; 1-Pentadecanoylglycerophosphocholine, Sn1-Lpc (15:0); 1-Octadeca-Trienoylglycerophosphocholine, Sn1-Lpc (18:3, Delta 9, 12, 15); 1-Octadeca-Trienoylglycerophosphocholine, Sn1-Lpc (18:3, Delta 6, 9, 12); 1-Nonadecanoylglycerophosphocholine, Sn1-Lpc (19:0); 1-Eicosenoylglycerophosphocholine (Delta 11) ,Sn1-Lpc (20:1); 1-Dihomo-Linolenoylglycerophosphocholine (20:3, Delta 8, 11, 14), Lysopc A C20:3; 1-Eicosatetraenoylglycerophosphocholine (Delta 8, 11, 14, 17), Sn1-Lpc (20:4); 1-Eicosapentenoylglycerophosphocholine (Delta 5, 8, 11, 14, 17), Sn1-Lpc (20:5); 1-Docosatetraenoylglycerophosphocholine (Delta 7, 10, 13, 16), Sn1-Lpc (22:4); 1-Docosapentenoylglycerophosphocholine (Delta 7, 10, 13, 16, 19), Sn1-Lpc (22:5)-W3; 1-Docosapentenoylglycerophosphocholine (Delta 4, 7, 10, 13, 16), Sn1-Lpc (22:5)-W6; 1-Docosahexenoylglycerophosphocholine (Delta 4, 7, 10, 13, 16, 19), Sn1-Lpc (22:6); 1-Lignocericylglycerophosphocholine (24:0), Lysopc A C24; Lysopc A C26:1 (Delta 5); Lysopc A C28:0; Lysopc A C28:1 (Delta 5); 1-Oleoylglycerophosphocholine (Delta 9); 1-Palmitoylglycerophosphocholine; 1-Palmitoleoylglycerophosphocholine (Delta 9); 1-Stearoylglycerophosphocholine; L-hydroxylysine; 1-Didecanoylglycerophosphoethanolamine (C12:0 Pe); 1-Tridecanoylglycerophosphoethanolamine (C13:0 Pe); 1-Myristoylglycerophosphoethanolamine (C14:0 Pe); 1-Pentadecanoylglycerophosphoethanolamine (C15:0 Pe); 1-Hexadecenoylglycerophosphoethanolamine (C16:1 Pe, Delta 9); 1-Heptadecanoylglycerophosphoethanolamine (C17:0 Pe); 1-Eicosatrienoylglycerophosphoethanolamine (Delta 11, 14, 17), Lpe (20:3); 1-Docosatetraenoyglycerophosphoethanolamine (22:4, Delta 7, 10, 13, 16); 1-Docosahexenoylglyceroethanolamine (Delta 4, 7, 10, 13, 16, 19), Lpe (22:6); 2-Linoleoylglycerophosphoethanolamine; 1-Arachidonoyl-Sn-Glycero-3-Phosphoethanolamine; 1-Dihomo-Linolenoylglycerophosphoethanolamine (20:3, Delta 8, 11, 14); 1-Linoleoylglycerophosphoethanolamine (Delta 9,12); Pentadecanoyl Thanolamide (C15:0); 1-Oleoylglycerophosphoethanolamine (Delta 9); 1-Palmitoylglycerophosphoethanolamine; 1-Stearoylglycerophosphoethanolamine; Palmitoylethanolamide; saccharopine; Sebacicacid; Sm (D18:0/24:1), Sphingomyelin; Sm (D18:1/14:0), Sphingomyelin; Sm (D18:1/15:0), Sphingomyelin; Sm (D18:1/16:0), Sphingomyelin; Sm (D18:1/16:1), Sphingomyelin; Sm (D18:1/17:0), Sphingomyelin; Sm (D18:1/18:0), Sphingomyelin; Sm (D18:1/18:1), Sphingomyelin; Sm (D18:1/20:0), Sphingomyelin; Sm (D18:1/20:1), Sphingomyelin; Sm (D18:1/21:0), Sphingomyelin; Sm (D18:1/22:0), Sphingomyelin; Sm (D18:1/22:1), Sphingomyelin; Sm (D18:1/23:0), Sphingomyelin; Sm (D18:0/24:0), Sphingomyelin; Sm (D18:0/25:0), Sphingomyelin; Stearoyl Ethanolamide; Suberic Acid; Cia-5,8, Tetradecadienoic Acid.
Boundary reactions, extracellular, leaves the system: C14:0-Ethanolamide, Tetradecanoyl Ethanolamide; threonate; N6,N6,N6-trimethyl-L-lysine; Tridecanoyl Thanolamide (C13:0); tetradecenoylcarnitine(5); thromboxane B2; urocanate; 10-HETE; 1-Vaccenoyl-Cholesterol, Cholesterol-Ester (18:1, Delta 11); 1-Linoleoyl-Cholesterol, Cholesterol-Ester (18:2, Delta 9, 12); 1-Gamma-Linolenoyl-Cholesterol, Cholesterol-Ester (18:3, Delta 6, 9, 12); Cholesteryl Arachidonate, Cholesterol-Ester (20:4, Delta 5,8,11,14); 1-Timnodnoyl-Cholesterol, Cholesterol-Ester (20:5, Delta 5,8,11,14,17); Cholesteryl Docosahexanoate, Cholesterol-Ester (22:6, Delta 4,7,10,13,16,19); Acetyl Isoleucine (Chemspider Id: 9964364); N-Acetylleucine; Acetylhomoserine; Phenylacetylglycine; 3-(3-Hydroxy-Phenyl)Propionate; 3-methoxytyramine; 5-aminolevulinate; D-Arabitol; N-acetyl-L-glutamate; allantoin; cis-gondoic acid; (8Z,11Z,14Z)-Eicosatrienoic Acid; lauric acid; Glycerol 2-Phosphate; glycolate; L-cysteate; OAA; phenylacetate; Phenyllactate; 3-phosphoserine; (9E)-tetradecenoic acid; 3-Hydroxycinnamic Acid; 3-Hydroxyphenylpropionic Acid (3-Hppa); hippurate; benzoate; P-Cresol; P-Cresol Sulfate; Indoxyl Sulfate; normetanephrine; 16alpha-hydroxyestrone; retinal; maltotetraose; L-Prolinylglycine; dihydrobiopterin; tetrahydrobiopterin; Alanyl-Arginyl-Cysteine; Alanyl-Arginyl-Glycine; Alanyl-Asparaginyl-Leucine; Alanyl-Glycyl-Lysine; Alanyl-Histidyl-Alanine; Alanyl-Lysine-Threonine; Arginyl-Alanyl-Alanine; Arginyl-Alanine-Phenylalanine; Arginyl-Alanyl-Threonine; Arginyl-Arginine; Arginyl-Arginyl-Lysine; Arginyl-Arginyl-Metheonine; Arginyl-Cystinyl-Glycine; Arginyl-Cystinyl-Serine; Arginyl-Glutamyl-Glutamate; Arginyl-Glutamyl-Proline; Arginyl-Glycyl-Glycine; Arginyl-Histidyl-Threonine; Arginyl-Leucyl-Phenylalanine; Arginyl-Lysyl-Aspartate; Arginyl-Phenylalanine-Arginine; Arginyl-Prolyl-Methionine; Arginyl-Prolyl-Threonine; Arginyl-Seryl-Serine; Argtyrval; Arginyl-Valyl-Cysteine; Arginyl-Valyl-Tryptophan; Asparaginyl-Asparaginyl-Arginine; Asparaginyl-Cysteinyl-Cysteine; Asparaginyl-Methionyl-Proline; Asparaginyl-Phenylalanyl-Aspartate; Asparaginyl-Phenylalanyl-Cysteine; Asparaginyl-Tyrosyl-Glycine; Asparaginyl-Tyrosyl-Phenylalanine; Asparaginyl-Tyrosyl-Threonine; Asparaginyl-Alanyl-Arginine; Aspartyl-Asparaginyl-Glutamate; Aspartyl-Glutamate; Aspartyl-Glutamyl-Proline; Aspartyl-Glutamyl-Tryptophan; Aspartyl-Histidyl-Cysteine; Aspartyl-Histidyl-Proline; Aspartyl-Lysyl-Glutamate; Aspartyl-Lysyl-Histidine; Aspartyl-Methionyl-Aspartate; Aspartyl-Prolyl-Lysine; Aspartyl-Valyl-Asparagine; Cystyl-Asparaginyl-Methionine; Cystyl-Aspartyl-Phenylalanine; Cystyl-Cysteine; Cystyl-Glutaminyl-Methionine; Cystyl-Glutamyl-Histidine; Cystyl-Glutamyl-Tryptophan; Cystyl-Leucyl-Threonine; Cystyl-Seryl-Methionine; Cystyl-Tyrosyl-Asparagine; Glutaminyl-Asparaginyl-Glutamine; Glutaminyl-Histidyl-Histidine; Glutaminyl-Histidyl-Lysine; Glutaminyl-Lysyl-Lysine; Glutaminyl-Lysyl-Tryptophan; Glutaminyl-Prolyl-Glutamate; Glutaminyl-Tryptophanyl-Glutamate; Glutaminyl-Tyrosyl-Leucine; Glutaminyl-Arginyl-Leucine; Glutaminyl-Asparaginyl-Leucine; Glutamyl-Glutamate; Glutamyl-Isoleucyl-Lysine; Glutamyl-Leucine; Glutamyl-Methionine; Glutamyl-Methioninyl-Histidine; Glutamyl-Threonine; Glutamyl-Threonyl-Lysine; Glutamyl-Tryptophanyl-Alanine; Glycyl-Histidyl-Asparagine; Glycyl-Histidyl-Lysine; Glycyl-Lysyl-Cysteine; Glycyl-Lysyl-Phenylalanine; Glycyl-Tyrosyl-Lysine; Glycyl-Valyl-Histidine; Histidyl-Arginyl-Cysteine; Histidyl-Arginyl-Serine; Histidyl-Aspartate; Histidyl-Cystyl-Cysteine; Histidyl-Glutaminyl-Alanine; Histidyl-Glutamate; Histidyl-Glutamyl-Glutamine; Histidyl-Lysyl-Lysine; Histidyl-Histidyl-Lysine; Histidyl-Lysyl-Alanine; Histidyl-Lysyl-Glutamate; Histidyl-Lysyl-Isoleucine; Histidyl-Lysyl-Threonine; Histidyl-Lysyl-Valine; Histidyl-Methionine; Histidyl-Methionyl-Glutamine; Histidyl-Phenylalanyl-Arginine; Histidyl-Prolyl-Lysine; Histidyl-Tryptophanyl-Histidine; Isoleucyl-Arginyl-Isoleucine; Isoleucyl-Asparaginyl-Histidine.
Boundary reactions, extracellular, leaves the system: Isolecyl-Aspartate; Isolecyl-Glutaminyl-Glutamate; Isolecyl-Glycyl-Arginine; Isolecyl-Prolyl-Lysine; Isolecyl-Seryl-Arginine; Isolecyl-Tryptophanyl-Tyrosine; Leucyl-Alanyl-Arginine; Leucyl-Asparaginyl-Aspartate; Leucyl-Aspartyl-Lysine; Leucyl-Leucyl-Tryptophan; Leucyl-Proline; Leucyl-Prolyl-Arginine; Leucyl-Seryl-Tryptophan; Leucyl-Tryptophan; Leucyl-Tryptophanyl-Arginine; Leucyl-Tyrosyl-Tyrosine; Leucyl-Valine; Lysyl-Arginyl-Leucine; Lysyl-Cysteinyl-Histidine; Lysyl-Glutaminyl-Phenylalanine; Lysyl-Glutamyl-Glutamate; Lysyl-Lysyl-Lysine; Lysyl-Phenylalanyl-Isoleucine; Lysyl-Tryptophanyl-Arginine; Lysyl-Tyrosyl-Isoleucine; Lysyl-Valyl-Phenylalanine; Lysyl-Valyl-Tryptophan; Methionyl-Arginyl-Leucine; Methionyl-Asparaginyl-Tyrosine; Methionyl-Glutaminyl-Tyrosine; Methionyl-Glycyl-Arginine; Methionyl-Histidyl-Lysine; Methionyl-Methionyl-Isoleucine; Methionyl-Phenylalanyl-Arginine; Methionyl-Tryptophanyl-Phenylalanine; Phenylalanyl-Asparaginyl-Methionine; Phenylalanyl-Aspartate; Phenylalanyl-Glutaminyl-Phenylalanine; Phenylalanyl-Leucine; Phenylalanyl-Leucyl-Aspartate; Phenylalanyl-Leucyl-Histidine; Phenylalanyl-Lysyl-Alanine; Phenylalanyl-Lysyl-Proline; Phenylalanyl-Phenylalanine; Phenylalanyl-Phenylalaninyl-Asparagine; Phenylalanyl-Phenylalaninyl-Threonine; Phenylalanyl-Prolyl-Arginine; Phenylalanyl-Seryl-Tryptophan; Phenylalanyl-Threonyl-Lysine; Phenylalanyl-Tryptophanyl-Leucine; Phenylalanyl-Tyrosine; Phenylalanyl-Tyrosinyl-Glutamine; Phenylalanyl-Tyrosinyl-Lysine; Prolyl-Arginyl-Aspartate; Prolyl-Arginyl-Cysteine; Prolyl-Asparaginyl-Cysteine; Prolyl-Cysteine; Prolyl-Glutaminyl-Proline; Prolyl-Glutamatsyl-Lysine; Prolyl-Histidine; Prolyl-Histidyl-Tyrosine; Prolyl-Leucyl-Arginine; Prolyl-Lysyl-Proline; Prolyl-Phenylalanine; Prolyl-Prolyl-Arginine; Prolyl-Prolyl-Proline; Prolyl-Tryptophanyl-Lysine; Prolyl-Tryptophanyl-Threonine; Prolyl-Valyl-Glutamine; Seryl-Arginyl-Alanine; Seryl-Arginyl-Tryptophan; Seryl-Cysteinyl-Arginine; Seryl-Glycyl-Glutamate; Seryl-Lysyl-Histidine; Seryl-Phenylalanyl-Lysine; Seryl-Tryptophanyl-Histidine; Threonyl-Arginyl-Tyrosine; Threonyl-Asparaginyl-Tyrosine; Threonyl-Glutaminyl-Glutamate; Threonyl-Glutaminyl-Tyrosine; Threonyl-Histidinyl-Histidine; Threonyl-Isoleucyl-Arginine; Threonyl-Methionyl-Arginine; Threonyl-Phenylalanyl-Arginine; Threonyl-Seryl-Arginine; Threonyl-Threonyl-Arginine; Threonyl-Tyrosyl-Methionine; Tryptophanyl-Alanyl-Proline; Tryptophanyl-Arginyl-Alanine; Tryptophanyl-Aspartyl-Aspartate; Tryptophanyl-Glutaminyl-Glutamine; Tryptophanyl-Glutamyl-Glycine; Tryptophanyl-Glutamyl-Leucine; Tryptophanyl-Glutamyl-Proline; Tryptophanyl-Glutamyl-Tyrosine; Tryptophanyl-Glycyl-Leucine; Tryptophanyl-Glycyl-Phenylalanine; Tryptophanyl-Glycyl-Valine; Tryptophanyl-Histidyl-Methionine; Tryptophanyl-Isoleucyl-Lysine; Tryptophanyl-Isoleucyl-Tryptophan; Tryptophanyl-Leucyl-Valine; Tryptophanyl-Lysine; Tryptophanyl-Methionyl-Arginine; Tryptophanyl-Methionyl-Valine; Tryptophanyl-Phenylalanine; Tryptophanyl-Prolyl-Glycine; Tryptophanyl-Prolyl-Leucine; Tryptophanyl-Prolyl-Valine; Tryptophanyl-Seryl-Tyrosine; Tryptophanyl-Threonyl-Glutamate; Tryptophanyl-Threonyl-Isoleucine; Tryptophanyl-Threonyl-Tyrosine; Tryptophanyl-Tyrosyl-Glutamine; Tryptophanyl-Tyrosyl-Tyrosine; Tryptophanyl-Valyl-Aspartate; Tyrosyl-Alanine; Tyrosyl-Alaninyl-Phenylalanine; Tyrosyl-Arginyl-Glutamate; Tyrosyl-Arginyl-Serine; Tyrosyl-Aspartyl-Arginine; Tyrosyl-Cysteinyl-Glycine; Tyrosyl-Cysteinyl-Threonine; Tyrosyl-Glutamate; Tyrosyl-Leucyl-Arginine; Tyrosyl-Phenylalanyl-Tyrosine; Tyrosyl-Threonine; Tyrosyl-Tryptophanyl-Phenylalanine; Tyrosyl-Tyrosine; Tyrosyl-Valyl-Methionine; Valyl-Arginyl-Glycine; Valyl-Histidyl-Asparagine; Valyl-Leucyl-Phenylalanine; Valyl-Lysyl-Tyrosine; Valyl-Phenylalanyl-Arginine; Valyl-Prolyl-Tryptophan; Valyl-Seryl-Arginine; Valyl-Tryptophanyl-Phenylalanine; Valyl-Tryptophanyl-Valine; Valyl-Valine; Tryptophanyl-Glycyl-Aspartate; SM pool; Hexanoate (N-C6:0); L-Homocystine; core 4; F1alpha; D-Galactosamine; glcnac-alpha-1,4-core 1; Menaquinone-10; Menaquinone-11.